EMBL GEMs Dehalococcoides mccartyi CG5: Citric Acid Cycle
Organism: Dehalococcoides mccartyi CG5
3 reactions and 5 genes.
The model file names no subsystems; reactions are grouped by the subsystem or pathway that their identifiers have in BiGG, VMH, KEGG or MetaCyc, so a group may be only a fragment of its pathway.

- Citrate <=> Isocitrate in the cytosol. Aconitase (EC 4.2.1.3), encoded by WP_011308970.1 and WP_011308971.1.
- Fumarate + H2O <=> L-Malate in the cytosol. Fumarase (EC 4.2.1.2), encoded by WP_034376699.1 and WP_034376702.1.
- L-Malate + Nicotinamide adenine dinucleotide <=> H+ + Nicotinamide adenine dinucleotide - reduced + Oxaloacetate in the cytosol. Malate dehydrogenase (EC 1.1.1.37), encoded by WP_012984199.1.